Organism: Homo sapiens
Category: Metabolic

Description
A triglyceride (TG, triacylglycerol, TAG, or triacylglyceride) is an ester derived from glycerol and three fatty acids. Triglycerides are the main constituents of body fat in humans and other animals, as well as vegetable fat. They are also present in the blood to enable the bidirectional transference of adipose fat and blood glucose from the liver, and are a major component of human skin oils. (Wikipedia) De novo biosynthesis of triglycerides is also known as the phosphatidic acid pathway, and it is mainly associated with the liver and adipose tissue. All membrane-localized enzymes are coloured dark green in the image. First, dihydroxyacetone phosphate (or glycerone phosphate) from glycolysis is used by the cytosolic enzyme glycerol-3-phosphate dehydrogenase [NAD(+)] to synthesize sn-glycerol 3-phosphate. Second, the mitochondrial outer membrane enzyme glycerol-3-phosphate acyltransferase esterifies an acyl-group to the sn-1 position of sn-glycerol 3-phosphate to form 1-acyl-sn-glycerol 3-phosphate (lysophosphatidic acid or LPA). The next three steps are localized to the endoplasmic reticulum membrane. The enzyme 1-acyl-sn-glycerol-3-phosphate acyltransferase converts LPA into phosphatidic acid (1,2-diacyl-sn-glycerol 3-phosphate) by esterifying an acyl-group to the sn-2 position of the glycerol backbone. Next, magnesium-dependent phosphatidate phosphatase catalyzes the conversion of phosphatidic acid into diacylglycerol. Last, the enzyme diacylglycerol O-acyltransferase synthesizes triacylglycerol from diacylglycerol and a fatty acyl-CoA.

Proteins
Glycerol-3-phosphate acyltransferase 1, mitochondrial (GPAM, Q9HCL2); Glycerol-3-phosphate dehydrogenase [NAD(+)], cytoplasmic (GPD1, P21695); 1-acyl-sn-glycerol-3-phosphate acyltransferase alpha (AGPAT1, Q99943); Diacylglycerol O-acyltransferase 1 (DGAT1, O75907); Phosphatidate phosphatase LPIN1 (LPIN1, Q14693)

Metabolites
Anteisopentadecanoyl-CoA; Coenzyme A; DG(i-20:0/i-22:0/0:0); Dihydroxyacetone phosphate; Glycerol 3-phosphate; Hydrogen Ion; Isodocosanoyl-CoA; Isoeicosanoyl-CoA; LPA(i-20:0/0:0); NAD; NADH; PA(i-20:0/i-22:0); Phosphate; TG(i-20:0/i-22:0/a-15:0); Water

Steps
1. NADH + Dihydroxyacetone phosphate + Hydrogen Ion => NAD + Glycerol 3-phosphate; enzyme: Glycerol-3-phosphate dehydrogenase [NAD(+)], cytoplasmic (GPD1)
2. Isoeicosanoyl-CoA + Glycerol 3-phosphate => Coenzyme A + LPA(i-20:0/0:0); enzyme: Glycerol-3-phosphate acyltransferase 1, mitochondrial (GPAM)
3. LPA(i-20:0/0:0) + Isodocosanoyl-CoA => Coenzyme A + PA(i-20:0/i-22:0); enzyme: 1-acyl-sn-glycerol-3-phosphate acyltransferase alpha (AGPAT1)
4. Water + PA(i-20:0/i-22:0) => DG(i-20:0/i-22:0/0:0) + Phosphate; enzyme: Phosphatidate phosphatase LPIN1 (LPIN1)
5. Anteisopentadecanoyl-CoA + DG(i-20:0/i-22:0/0:0) => Coenzyme A + TG(i-20:0/i-22:0/a-15:0); enzyme: Diacylglycerol O-acyltransferase 1 (DGAT1)

Linked pathways
Glycolysis via Dihydroxyacetone phosphate

References
PMID 18238778, PMID 21873652, PMID 16214399, PMID 8944226, PMID 24549054, PMID 7772607, PMID 14702039, PMID 17974005

Pathway: De Novo Triacylglycerol Biosynthesis TG(i-20:0/i-22:0/a-15:0) (SMP0040664, PW041568)